ubiquinol-8 biosynthesis (eukaryotic) in Coriobacterium glomerans
Subsystem of 33871.0 (lanl/friendlyNets), a genome-scale metabolic model of Coriobacterium glomerans. It holds 3 reactions.
The model file names no subsystems; reactions are grouped by the subsystem or pathway that their identifiers have in BiGG, VMH, KEGG or MetaCyc, so a group may be only a fragment of its pathway.

- NADPH + O2 + H+ + 3-Octaprenyl-4-hydroxybenzoate -> 3,4-dihydroxy-5-all-trans-octaprenylbenzoate + H2O + NADP in the cytosol. RXN-9277 (EC 1.14.13.-), no gene assigned.
- S-Adenosyl-L-methionine + 3,4-dihydroxy-5-all-trans-octaprenylbenzoate -> S-Adenosyl-homocysteine + H+ + 3-(3,7,11,15,19,23-octamethyltetracosa-2,6,10,14,18,22-hexaenyl) -4-hydroxy-5-methoxy-benzoic acid in the cytosol. 3-octaprenyl-4,5-dihydroxybenzoate methyltransferase (EC 2.1.1.114), no gene assigned.
- 3-(3,7,11,15,19,23-octamethyltetracosa-2,6,10,14,18,22-hexaenyl) -4-hydroxy-5-methoxy-benzoic acid + H+ -> CO2 + 2-Octaprenyl-6-methoxyphenol in the cytosol. RXN-9283 (EC 4.1.1.-), no gene assigned.